Pathway: Phosphotransferase system (PTS) - Streptococcus pneumoniae 70585 (serotype 5)
KEGG pathway snm02060
Organism: Streptococcus pneumoniae 70585 (serotype 5) (Prokaryotes > Bacteria > Bacilli > Streptococcus)
Projected from a reference pathway through KEGG orthologs, so not all of it need apply to this organism.
Class: Environmental Information Processing > Membrane transport

The phosphoenolpyruvate (PEP)-dependent phosphotransferase system (PTS) is a major mechanism used by bacteria for uptake of carbohydrates, particularly hexoses, hexitols, and disaccharides, where the source of energy is from PEP. The PTS consists of two general components, enzyme I (EI) and histidine phosphocarrier protein (HPr), and of membrane-bound sugar specific permeases (enzymes II). Each enzyme II (EII) complex consists of one or two hydrophobic integral membrane domains (domains C and D) and two hydrophilic domains (domains A and B). EII complexes may exist as distinct proteins or as a single multidomain protein. The PTS catalyzes the uptake of carbohydrates and their conversion into their respective phosphoesters during transport. There are four successive phosphoryl transfers in the PTS. Initial autophosphorylation of EI, using PEP as a substrate, is followed by transfer of the phosphoryl group from EI to HPr. EIIA catalyzes the self-phosphoryl transfer from HPr after which the phosphoryl group is transferred to histidine or cysteine residues of EIIB. The sugar is transported through the membrane-bound EIIC and is phosphorylated by the appropriate sugar-specific EIIB.

## Interactions and regulation (reference wiring, genes placed by orthology)
  Key: -> activation, -| inhibition, => induced expression, =| repressed expression, --- binding, -+- dissociation, ..> indirect effect, -/- lost interaction, ... state change.
  ptsP -> SP70585_1230 [ptsH] (phosphorylation)
  SP70585_1230 [ptsH] -> SP70585_1723 [ptsG]; SP70585_1761 [scrA]; SP70585_0641 [bglF]; treP; the complex of SP70585_0541 [lacE]/SP70585_1237 [lacE] + SP70585_0539 [lacF]/SP70585_1238 [lacF]; the complex of SP70585_0373 [celB] group (SP70585_0373 [celB], SP70585_1862 [celB], SP70585_1866 [celB], SP70585_0312 [celB], SP70585_0537 [celB], SP70585_2108 [celB]) + SP70585_0369 [celA] group (SP70585_0369 [celA], SP70585_1864 [celA], SP70585_0311 [celA], SP70585_2109 [celA]) + SP70585_0371 [celC] group (SP70585_0371 [celC], SP70585_1863 [celC], SP70585_0310 [celC], SP70585_2110 [celC]); SP70585_0469 [cmtB]/SP70585_0467 [mtlA]; the complex of SP70585_0341 [manZ]/SP70585_0129 [manZ] + SP70585_0342 [manY]/SP70585_0128 [manY] + SP70585_0130 [manXa]/SP70585_0343 [manX]; the complex of SP70585_0387 [agaV] + SP70585_0389 [agaE] + SP70585_0388 [agaW] + SP70585_0385 [agaF]; SP70585_0385 [agaF]; the complex of SP70585_2255 [ulaA]/SP70585_2124 [ulaA] + SP70585_2122 [ulaC] + SP70585_2256 [ulaB]/SP70585_2123 [ulaB]; the complex of SP70585_0704 [gatB]/SP70585_1247 [gatB] + SP70585_0705 [gatC] + SP70585_0703 [gatA]/SP70585_1248 [gatA] (phosphorylation)
  SP70585_1723 [ptsG] is linked to D-Glucose 6-phosphate (relation type not given)
  The complex of SP70585_0341 [manZ]/SP70585_0129 [manZ] + SP70585_0342 [manY]/SP70585_0128 [manY] + SP70585_0130 [manXa]/SP70585_0343 [manX] is linked to D-Mannose 6-phosphate (relation type not given)
  SP70585_0641 [bglF] is linked to Arbutin 6-phosphate/Salicin 6-phosphate (relation type not given)
  SP70585_1761 [scrA] is linked to Sucrose 6-phosphate (relation type not given)
  SP70585_0385 [agaF] is linked to D-Galactosamine 6-phosphate (relation type not given)
  The complex of SP70585_0387 [agaV] + SP70585_0389 [agaE] + SP70585_0388 [agaW] + SP70585_0385 [agaF] is linked to N-Acetyl-D-galactosamine 6-phosphate (relation type not given)
  treP is linked to alpha,alpha'-Trehalose 6-phosphate (relation type not given)
  SP70585_0469 [cmtB]/SP70585_0467 [mtlA] is linked to D-Mannitol 1-phosphate (relation type not given)
  The complex of SP70585_0541 [lacE]/SP70585_1237 [lacE] + SP70585_0539 [lacF]/SP70585_1238 [lacF] is linked to Lactose 6'-phosphate (relation type not given)
  The complex of SP70585_0704 [gatB]/SP70585_1247 [gatB] + SP70585_0705 [gatC] + SP70585_0703 [gatA]/SP70585_1248 [gatA] is linked to D-Galactose 6-phosphate (relation type not given)
  The complex of SP70585_2255 [ulaA]/SP70585_2124 [ulaA] + SP70585_2122 [ulaC] + SP70585_2256 [ulaB]/SP70585_2123 [ulaB] is linked to L-Ascorbate 6-phosphate (relation type not given)
  The complex of SP70585_0373 [celB] group + SP70585_0369 [celA] group + SP70585_0371 [celC] group is linked to N,N'-Diacetylchitobiose 6'-phosphate/6-Phospho-beta-D-glucosyl-(1,4)-D-glucose (relation type not given)
  SP70585_1230 [ptsH] -> SP70585_1659 [fruA] group (SP70585_1659 [fruA], SP70585_0915 [fruA], SP70585_1660 [fruAb], SP70585_1661 [fruB]) (phosphorylation)
  D-Glucose is linked to SP70585_1723 [ptsG] (relation type not given)
  D-Mannose is linked to the complex of SP70585_0341 [manZ]/SP70585_0129 [manZ] + SP70585_0342 [manY]/SP70585_0128 [manY] + SP70585_0130 [manXa]/SP70585_0343 [manX] (relation type not given)
  pfkB is linked to beta-D-Fructose 1,6-bisphosphate (relation type not given)
  Sucrose is linked to SP70585_1761 [scrA] (relation type not given)
  Arbutin/Salicin is linked to SP70585_0641 [bglF] (relation type not given)
  N-Acetyl-D-galactosamine is linked to the complex of SP70585_0387 [agaV] + SP70585_0389 [agaE] + SP70585_0388 [agaW] + SP70585_0385 [agaF] (relation type not given)
  D-Galactosamine is linked to SP70585_0385 [agaF] (relation type not given)
  Nitrogen is linked to SP70585_1662 [ptsN] (relation type not given)
  alpha,alpha-Trehalose is linked to treP (relation type not given)
  Lactose is linked to the complex of SP70585_0541 [lacE]/SP70585_1237 [lacE] + SP70585_0539 [lacF]/SP70585_1238 [lacF] (relation type not given)
  Mannitol is linked to SP70585_0469 [cmtB]/SP70585_0467 [mtlA] (relation type not given)
  Ascorbate is linked to the complex of SP70585_2255 [ulaA]/SP70585_2124 [ulaA] + SP70585_2122 [ulaC] + SP70585_2256 [ulaB]/SP70585_2123 [ulaB] (relation type not given)
  D-Galactose is linked to the complex of SP70585_0704 [gatB]/SP70585_1247 [gatB] + SP70585_0705 [gatC] + SP70585_0703 [gatA]/SP70585_1248 [gatA] (relation type not given)
  Cellobiose/Chitobiose is linked to the complex of SP70585_0373 [celB] group + SP70585_0369 [celA] group + SP70585_0371 [celC] group (relation type not given)

## Genes
  ptsP (SP70585_1228): phosphoenolpyruvate-protein phosphotransferase [K08483; EC 2.7.3.9]
  SP70585_1230: phosphocarrier protein HPr (Histidine-containing protein) [K02784]
  SP70585_1723: pts system maltose- and glucose-specific eiicb component [K02779; EC 2.7.1.199]
  SP70585_0803: pts system, iibc component [K20108; EC 2.7.1.208]
  SP70585_1761: pts system, sucrose-specific iibc component [K02810; EC 2.7.1.211]
  SP70585_0641: pts system beta-glucoside-specific eiibca component (eiibca-bgl) (eii-bgl) [K02757; EC 2.7.1.-]
  treP (SP70585_1939): pts system, trehalose-specific iibc component [K02819; EC 2.7.1.201]
  SP70585_0469: mannitol-specific phosphotransferase enzyme iia component (pts system mannitol-specific eiia component) (eiia-mtl) (eiii-mtl) [K02798; EC 2.7.1.197]
  SP70585_0467: pts system mannitol-specific eiicb component (eiicb-mtl) (eii-mtl) [K02800; EC 2.7.1.197]
  SP70585_0539: lactose-specific phosphotransferase enzyme iia component (pts system lactose-specific eiia component) (eiia-lac) (eiii-lac) [K02786; EC 2.7.1.207]
  SP70585_1238: lactose-specific phosphotransferase enzyme iia component (pts system lactose-specific eiia component) (eiia-lac) (eiii-lac) [K02786; EC 2.7.1.207]
  SP70585_0541: pts system lactose-specific eiicb component (eiicb-lac) (eii-lac) [K02788; EC 2.7.1.207]
  SP70585_1237: PTS system, lactose-specific IIC component [K02788; EC 2.7.1.207]
  SP70585_0371: lichenan-specific phosphotransferase enzyme iia component (pts system lichenan-specific eiia component) (eiia-lic) (eiii-lic) [K02759; EC 2.7.1.196, 2.7.1.205]
  SP70585_1863: lichenan-specific phosphotransferase enzyme iia component (pts system lichenan-specific eiia component) (eiia-lic) (eiii-lic) [K02759; EC 2.7.1.196, 2.7.1.205]
  SP70585_0310: phosphotransferase system sugar-specific eiia component [K02759; EC 2.7.1.196, 2.7.1.205]
  SP70585_2110: lichenan-specific phosphotransferase enzyme iia component (pts system lichenan-specific eiia component) (eiia-lic) (eiii-lic) [K02759; EC 2.7.1.196, 2.7.1.205]
  SP70585_0369: PTS system, IIB component [K02760; EC 2.7.1.196, 2.7.1.205]
  SP70585_1864: lichenan-specific phosphotransferase enzyme iib component (pts system lichenan-specific eiib component) (eiib-lic) [K02760; EC 2.7.1.196, 2.7.1.205]
  SP70585_0311: phosphotransferase system sugar-specific eiib component [K02760; EC 2.7.1.196, 2.7.1.205]
  SP70585_2109: lichenan-specific phosphotransferase enzyme iib component (pts system lichenan-specific eiib component) (eiib-lic) [K02760; EC 2.7.1.196, 2.7.1.205]
  SP70585_0373: PTS system, IIC component [K02761]
  SP70585_1862: phosphotransferase system [K02761]
  SP70585_1866: lichenan permease iic component (pts system lichenan-specific eiiccomponent) (eiic-lic) [K02761]
  SP70585_0312: lichenan permease iic component (pts system lichenan-specific eiiccomponent) (eiic-lic) [K02761]
  SP70585_0537: lichenan permease iic component (pts system lichenan-specific eiiccomponent) (eiic-lic) [K02761]
  SP70585_2108: phosphotransferase system system, cellobiose-specific IIC component [K02761]
  SP70585_0130: phosphotransferase system sugar-specific EII component [K02793; EC 2.7.1.191]
  SP70585_0343: mannose-specific phosphotransferase system component iiab [K02794; EC 2.7.1.191]
  SP70585_0342: PTS system sorbose-specific IIC component [K02795]
  SP70585_0128: PTS system, IIC component [K02795]
  SP70585_0341: PTS system, mannose/fructose/sorbose family, IID component [K02796]
  SP70585_0129: PTS system, IID component [K02796]
  SP70585_0385: phosphotransferase system sugar-specific EII component [K02744; EC 2.7.1.-]
  SP70585_0387: N-acetylgalactosamine-specific phosphotransferase enzyme iib component2 (pts system n-acetylgalactosamine-specific eiibcomponent 2) (eiib-aga') [K02745; EC 2.7.1.-]
  SP70585_0388: phosphotransferase system sugar-specific EII component [K02746]
  SP70585_0389: PTS system, IID component [K02747]
  SP70585_0703: phosphotransferase system sugar-specific EII component [K20112; EC 2.7.1.204]
  SP70585_1248: phosphotransferase system sugar-specific EII component [K20112; EC 2.7.1.204]
  SP70585_0704: PTS system, galactose-specific IIB component [K20113; EC 2.7.1.204]
  SP70585_1247: PTS system, galactose-specific IIB component [K20113; EC 2.7.1.204]
  SP70585_0705: phosphotransferase system sugar-specific EII component [K20114]
  SP70585_2122: ascorbate-specific phosphotransferase enzyme iia component (pts system ascorbate-specific eiia component) [K02821; EC 2.7.1.194]
  SP70585_2256: phosphotransferase system, galactitol-specific IIB component [K02822; EC 2.7.1.194]
  SP70585_2123: ascorbate-specific phosphotransferase enzyme iib component (ascorbate-specific pts system eiib component) [K02822; EC 2.7.1.194]
  SP70585_2255: ascorbate-specific PTS system enzyme IIC [K03475]
  SP70585_2124: ascorbate-specific PTS system enzyme IIC [K03475]
  SP70585_1659: PTS system, IIC component [K02770; EC 2.7.1.202]
  SP70585_0915: iiabc fructose/xylitol-pts [K02770; EC 2.7.1.202]
  SP70585_1660: PTS system, IIB component [K02769; EC 2.7.1.202]
  SP70585_1661: PTS system, IIA component [K02768; EC 2.7.1.202]
  pfkB (SP70585_0914): 1-phosphofructokinase [K00882; EC 2.7.1.56]
  SP70585_1662: PTS system, nitrogen regulatory component IIA, putative [K02806; EC 2.7.1.-]

## Compounds on the reference map, across all species
Pyruvate; D-Glucose; Ascorbate; Phosphoenolpyruvate; Sucrose; D-Glucose 6-phosphate; D-Fructose; N-Acetyl-D-glucosamine; D-Mannose; Cellobiose; Maltose; Lactose; D-Mannose 6-phosphate; D-Glucosamine; D-Glucosamine 6-phosphate; N-Acetyl-D-glucosamine 6-phosphate; Mannitol; D-Mannitol 1-phosphate; alpha,alpha'-Trehalose 6-phosphate; Nitrogen; D-Sorbitol; beta-D-Glucoside; alpha,alpha-Trehalose; D-Fructose 1-phosphate; Sorbitol 6-phosphate; N-Acetyl-D-galactosamine; Phospho-beta-D-glucoside; Salicin; Sorbose; Galactitol; D-Galactosamine; N-Acetylmuramate; Sorbose 1-phosphate; 2-Amino-2-deoxy-D-gluconate; Lactose 6'-phosphate; Maltose 6-phosphate; Arbutin; Arbutin 6-phosphate; Salicin 6-phosphate; Galactitol 1-phosphate; N-Acetyl-D-galactosamine 6-phosphate; D-Galactosamine 6-phosphate; 2-O-(alpha-D-Mannosyl)-D-glycerate; L-Ascorbate 6-phosphate; Fructoselysine; Fructoselysine 6-phosphate; Sucrose 6-phosphate; N-Acetylmuramic acid 6-phosphate; 2-O-(6-Phospho-alpha-mannosyl)-D-glycerate; D-Glucosaminate-6-phosphate; Glucoselysine; Glucoselysine-6-phosphate
